Propanoate metabolism in Prevotella sp. CAG:520
Subsystem of 1262929.0 (lanl/friendlyNets), a genome-scale metabolic model of Prevotella sp. CAG:520. It holds 4 reactions and 4 genes.
The model file names no subsystems; reactions are grouped by the subsystem or pathway that their identifiers have in BiGG, VMH, KEGG or MetaCyc, so a group may be only a fragment of its pathway.

- D-methylmalonyl-CoA + H+ => Propionyl-CoA + CO2 in the cytosol. (S)-methylmalonyl-CoA carboxy-lyase (propanoyl-CoA-forming) (EC 4.1.1.41, 4.1.1.94, 7.2.4.3), encoded by CDB04496.1.
- 2-Oxobutyrate + CoA <=> Formate + Propionyl-CoA in the cytosol. propanoyl-CoA:formate C-propanoyltransferase (EC 2.3.1.-, 2.3.1.54), encoded by CDB04529.1.
- Phosphate + Propionyl-CoA <=> Propionyl phosphate + CoA in the cytosol. propanoyl-CoA:phosphate propanoyltransferase (EC 2.3.1.-, 2.3.1.222, 2.3.1.8), encoded by CDB05013.1.
- Propanal + NADH + H+ <=> Optal + NAD in the cytosol. Propane-1,3-diol:NAD+ 1-oxidoreductase (EC 1.1.1.1, 1.1.1.202), encoded by CDB04670.1.

Genes: CDB04496.1, CDB04529.1, CDB05013.1, CDB04670.1